A KEGG organism pathway
Organism: Shewanella sp. H8 (Prokaryotes > Bacteria > other Gammaproteobacteria > Shewanella)
Projected from a reference pathway through KEGG orthologs, so not all of it need apply to this organism.

## Genes
* rppH (ABIS04_04770): (GenBank) RNA pyrophosphohydrolase [K08311; EC 3.6.1.-]
* rne (ABIS04_11550): (GenBank) ribonuclease E [K08300; EC 3.1.26.12]
* rhlB (ABIS04_02190): (GenBank) ATP-dependent RNA helicase RhlB [K03732; EC 5.6.2.7]
* eno (ABIS04_07690): (GenBank) phosphopyruvate hydratase [K01689; EC 4.2.1.11]
* eno (ABIS04_13955): (GenBank) phosphopyruvate hydratase [K01689; EC 4.2.1.11]
* pnp (ABIS04_14205): (GenBank) polyribonucleotide nucleotidyltransferase [K00962; EC 2.7.7.8]
* ABIS04_02910: DEAD/DEAH box helicase [K11927; EC 5.6.2.7]
* ABIS04_03180: DEAD/DEAH box helicase [K11927; EC 5.6.2.7]
* ABIS04_04200: DEAD/DEAH box helicase [K11927; EC 5.6.2.7]
* ABIS04_05515: DEAD/DEAH box helicase [K11927; EC 5.6.2.7]
* ABIS04_05965: DEAD/DEAH box helicase [K11927; EC 5.6.2.7]
* ABIS04_08800: DEAD/DEAH box helicase [K11927; EC 5.6.2.7]
* rnr (ABIS04_16495): (GenBank) ribonuclease R [K12573; EC 3.1.13.1]
* ABIS04_17805: DEAD/DEAH box helicase [K05592; EC 5.6.2.7]
* recQ (ABIS04_00515): (GenBank) DNA helicase RecQ [K03654; EC 5.6.2.4]
* ABIS04_09875: RecQ family ATP-dependent DNA helicase [K03654; EC 5.6.2.4]
* rho (ABIS04_02180): (GenBank) transcription termination factor Rho [K03628]
* dnaK (ABIS04_14345): (GenBank) molecular chaperone DnaK [K04043]
* groL (ABIS04_17570): (GenBank) chaperonin GroEL [K04077; EC 5.6.1.7]
* hfq (ABIS04_16015): (GenBank) RNA chaperone Hfq [K03666]
* pcnB (ABIS04_15850): (GenBank) polynucleotide adenylyltransferase PcnB [K00970; EC 2.7.7.19]

Name of this pathway: RNA degradation - Shewanella sp. H8
KEGG pathway sheh03018
Class: Genetic Information Processing > Folding, sorting and degradation

The correct processing, quality control and turnover of cellular RNA molecules are critical to many aspects in the expression of genetic information. In eukaryotes, two major pathways of mRNA decay exist and both pathways are initiated by poly(A) shortening of the mRNA. In the 5' to 3' pathway, this is followed by decapping which then permits the 5' to 3' exonucleolytic degradation of transcripts. In the 3' to 5' pathway, the exosome, a large multisubunit complex, plays a key role. The exosome exists in archaeal cells, too. In bacteria, endoribonuclease E, a key enzyme involved in RNA decay and processing, organizes a protein complex called degradosome. RNase E or R interacts with the phosphate-dependent exoribonuclease polynucleotide phosphorylase, DEAD-box helicases, and additional factors in the RNA-degrading complex.
